Cell Envelope Biosynthesis in an organism or community that the file does not name
Subsystem of SRR9205920.asm1 (Gibbons-Lab/2021_microbiome_course_data), a genome-scale metabolic model of an organism or community that the file does not name. It holds 45 reactions and 31 genes.
The model file names no subsystems; reactions are grouped by the subsystem or pathway that their identifiers have in BiGG, VMH, KEGG or MetaCyc, so a group may be only a fragment of its pathway.

reaction | equation | compartment | EC | gene rule | PMID
3-hydroxyacyl-[acyl-carrier-protein] dehydratase (n-C8:0) | (R)-3-Hydroxyoctanoyl-[acyl-carrier protein] → H2O + Trans-Oct-2-enoyl-[acyl-carrier protein] | cytosol | 2.3.1.-, 2.3.1.85, 2.3.1.86, 4.2.1.58, 4.2.1.59, 4.2.1.61 | k141_103_113 | -
Enoyl-[acyl-carrier-protein] reductase (NADH) (n-C8:0) | H+ + Nicotinamide adenine dinucleotide - reduced + Trans-Oct-2-enoyl-[acyl-carrier protein] → Nicotinamide adenine dinucleotide + Octanoyl-ACP (n-C8:0ACP) | cytosol | 2.3.1.- | k141_78_29 | -
Fatty-acyl-ACP hydrolase | H2O + Octanoyl-ACP (n-C8:0ACP) → Acyl carrier protein + H+ + Octanoate (n-C8:0) | cytosol | 3.1.2.21 | - | -
Acyl-[acyl-carrier-protein] synthetase  (n-C14:1) | Acyl carrier protein + ATP + Tetradecenoate (n-C14:1) → AMP + Diphosphate + Cis-tetradec-7-enoyl-[acyl-carrier protein] (n-C14:1) | cytosol | 6.2.1.20 | k141_220_46 or k141_226_19 or (k141_172_77 and k141_226_19) | -
Acyl-[acyl-carrier-protein] synthetase  (n-C16:1) | Acyl carrier protein + ATP + Hexadecenoate (n-C16:1) → AMP + Cis-hexadec-9-enoyl-[acyl-carrier protein] (n-C16:1) + Diphosphate | cytosol | - | k141_220_46 or k141_226_19 or (k141_172_77 and k141_226_19) | -
Acyl-[acyl-carrier-protein] synthetase  (n-C12:0) | Acyl carrier protein + ATP + Dodecanoate (n-C12:0) → AMP + Dodecanoyl-ACP (n-C12:0ACP) + Diphosphate | cytosol | 6.2.1. | k141_220_46 or k141_226_19 or (k141_172_77 and k141_226_19) | -
Acyl-[acyl-carrier-protein] synthetase  (n-C8:0) | Acyl carrier protein + ATP + Octanoate (n-C8:0) → AMP + Octanoyl-ACP (n-C8:0ACP) + Diphosphate | cytosol | 6.2.1. | k141_220_46 or k141_226_19 or (k141_172_77 and k141_226_19) | -
D-alanine-D-alanine ligase (reversible) | 2 D-Alanine + ATP ⇌ ADP + D-Alanyl-D-alanine + H+ + Phosphate | cytosol | 6.3.2.4 | k141_45_4 | -
UDP-N-acetylmuramoyl-L-alanyl-D-glutamyl-meso-2,6-diaminopimeloyl-D-alanyl-D-alanine synthetase | D-Alanyl-D-alanine + ATP + UDP-N-acetylmuramoyl-L-alanyl-D-gamma-glutamyl-meso-2,6-diaminopimelate → ADP + H+ + Phosphate + UDP-N-acetylmuramoyl-L-alanyl-D-glutamyl-meso-2,6-diaminopimeloyl-D-alanyl-D-alanine | cytosol | 6.3.2.10 | k141_119_14 or k141_27_31 | -
Phospho-N-acetylmuramoyl-pentapeptide-transferase (meso-2,6-diaminopimelate) | Undecaprenyl phosphate + UDP-N-acetylmuramoyl-L-alanyl-D-glutamyl-meso-2,6-diaminopimeloyl-D-alanyl-D-alanine → Undecaprenyl-diphospho-N-acetylmuramoyl-L-alanyl-D-glutamyl-meso-2,6-diaminopimeloyl-D-alanyl-D-alanine + UMP | cytosol | 2.7.8.13 | k141_31_67 | -
UDP-N-acetylglucosamine-N-acetylmuramyl-(pentapeptide)pyrophosphoryl-undecaprenol N-acetylglucosamine transferase | UDP-N-acetyl-D-glucosamine + Undecaprenyl-diphospho-N-acetylmuramoyl-L-alanyl-D-glutamyl-meso-2,6-diaminopimeloyl-D-alanyl-D-alanine → H+ + Undecaprenyl-diphospho-N-acetylmuramoyl-(N-acetylglucosamine)-L-ala-D-glu-meso-2,6-diaminopimeloyl-D-ala-D-ala + UDP | cytosol | 2.4.1.227 | k141_31_64 | -
Fatty-acid-CoA ligase (decanoate transport via vectoral Co-A coupling) | ATP [cytosol] + Coenzyme A [cytosol] + Decanoate (n-C10:0) [periplasm] + H+ [periplasm] → AMP [cytosol] + Decanoyl-CoA (n-C10:0CoA) [cytosol] + H+ [cytosol] + Diphosphate [cytosol] | several | - | k141_115_35 or k141_220_46 or k141_251_94 or k141_89_33 | -
Fatty-acid-CoA thioesterase (decanoate) | Decanoyl-CoA (n-C10:0CoA) + H2O → Coenzyme A + Decanoate (n-C10:0) + H+ | cytosol | 3.1.2.2 | - | -
Fatty-acid-CoA ligase (dodecanoate transport via vectoral Co-A coupling) | ATP [cytosol] + Coenzyme A [cytosol] + Dodecanoate (n-C12:0) [periplasm] + H+ [periplasm] → AMP [cytosol] + Dodecanoyl-CoA (n-C12:0CoA) [cytosol] + H+ [cytosol] + Diphosphate [cytosol] | several | - | k141_115_35 or k141_220_46 or k141_251_94 or k141_89_33 | -
Fatty-acid-CoA thioesterase (dodecanoate) | Dodecanoyl-CoA (n-C12:0CoA) + H2O → Coenzyme A + Dodecanoate (n-C12:0) + H+ | cytosol | 3.1.2.2 | - | -
Fatty-acid-CoA ligase (tetradecanoate transport via vectoral Co-A coupling) | ATP [cytosol] + Coenzyme A [cytosol] + H+ [periplasm] + Tetradecanoate (n-C14:0) [periplasm] → AMP [cytosol] + H+ [cytosol] + Diphosphate [cytosol] + Tetradecanoyl-CoA (n-C14:0CoA) [cytosol] | several | - | k141_115_35 or k141_220_46 or k141_251_94 or k141_89_33 | -
Fatty-acid-CoA thioesterase (tetradecanoate) | H2O + Tetradecanoyl-CoA (n-C14:0CoA) → Coenzyme A + H+ + Tetradecanoate (n-C14:0) | cytosol | 3.1.2.2 | - | -
Fatty-acid-CoA ligase (tetradecenoate transport via vectoral Co-A coupling) | ATP [cytosol] + Coenzyme A [cytosol] + H+ [periplasm] + Tetradecenoate (n-C14:1) [periplasm] → AMP [cytosol] + H+ [cytosol] + Diphosphate [cytosol] + Tetradecenoyl-CoA (n-C14:1CoA) [cytosol] | several | - | k141_115_35 or k141_220_46 or k141_251_94 or k141_89_33 | -
Fatty-acid-CoA thioesterase (tetradecenoate) | H2O + Tetradecenoyl-CoA (n-C14:1CoA) → Coenzyme A + H+ + Tetradecenoate (n-C14:1) | cytosol | - | - | -
Fatty-acid-CoA ligase (hexadecanoate transport via vectoral Co-A coupling) | ATP [cytosol] + Coenzyme A [cytosol] + H+ [periplasm] + Hexadecanoate (n-C16:0) [periplasm] → AMP [cytosol] + H+ [cytosol] + Palmitoyl-CoA (n-C16:0CoA) [cytosol] + Diphosphate [cytosol] | several | - | k141_115_35 or k141_220_46 or k141_251_94 or k141_89_33 | -
Fatty-acid-CoA thioesterase (hexadecanoate) | H2O + Palmitoyl-CoA (n-C16:0CoA) → Coenzyme A + H+ + Hexadecanoate (n-C16:0) | cytosol | 3.1.2.2, 3.1.2.22 | - | -
Fatty-acid-CoA ligase (hexadecenoate transport via vectoral Co-A coupling) | ATP [cytosol] + Coenzyme A [cytosol] + H+ [periplasm] + Hexadecenoate (n-C16:1) [periplasm] → AMP [cytosol] + H+ [cytosol] + Hexadecenoyl-CoA (n-C16:1CoA) [cytosol] + Diphosphate [cytosol] | several | - | k141_115_35 or k141_220_46 or k141_251_94 or k141_89_33 | -
Fatty-acid-CoA thioesterase (hexadecenoate) | H2O + Hexadecenoyl-CoA (n-C16:1CoA) → Coenzyme A + H+ + Hexadecenoate (n-C16:1) | cytosol | - | - | -
Fatty-acid-CoA ligase (octadecanoate transport via vectoral Co-A coupling) | ATP [cytosol] + Coenzyme A [cytosol] + H+ [periplasm] + Octadecanoate (n-C18:0) [periplasm] → AMP [cytosol] + H+ [cytosol] + Diphosphate [cytosol] + Stearoyl-CoA (n-C18:0CoA) [cytosol] | several | - | k141_115_35 or k141_220_46 or k141_251_94 or k141_89_33 | -
Fatty-acid-CoA thioesterase (octadecanoate) | H2O + Stearoyl-CoA (n-C18:0CoA) → Coenzyme A + H+ + Octadecanoate (n-C18:0) | cytosol | 3.1.2.2 | - | -
Fatty-acid-CoA ligase (octadecenoate transport via vectoral Co-A coupling) | ATP [cytosol] + Coenzyme A [cytosol] + H+ [periplasm] + Octadecenoate (n-C18:1) [periplasm] → AMP [cytosol] + H+ [cytosol] + Octadecenoyl-CoA (n-C18:1CoA) [cytosol] + Diphosphate [cytosol] | several | - | k141_115_35 or k141_220_46 or k141_251_94 or k141_89_33 | -
Fatty-acid-CoA thioesterase (octadecenoate) | H2O + Octadecenoyl-CoA (n-C18:1CoA) → Coenzyme A + H+ + Octadecenoate (n-C18:1) | cytosol | - | - | -
Fatty-acid-CoA ligase (hexanoate transport via vectoral Co-A coupling) | ATP [cytosol] + Coenzyme A [cytosol] + H+ [periplasm] + Hexanoate (n-C6:0) [periplasm] → AMP [cytosol] + H+ [cytosol] + Hexanoyl-CoA (n-C6:0CoA) [cytosol] + Diphosphate [cytosol] | several | - | k141_115_35 or k141_220_46 or k141_251_94 or k141_89_33 | -
Fatty-acid-CoA thioesterase (hexanoate) | H2O + Hexanoyl-CoA (n-C6:0CoA) → Coenzyme A + H+ + Hexanoate (n-C6:0) | cytosol | - | - | -
Fatty-acid-CoA ligase (octanoate transport via vectoral Co-A coupling) | ATP [cytosol] + Coenzyme A [cytosol] + H+ [periplasm] + Octanoate (n-C8:0) [periplasm] → AMP [cytosol] + H+ [cytosol] + Octanoyl-CoA (n-C8:0CoA) [cytosol] + Diphosphate [cytosol] | several | - | k141_115_35 or k141_220_46 or k141_251_94 or k141_89_33 | -
Glucosamine-1-phosphate N-acetyltransferase | Acetyl-CoA + D-Glucosamine 1-phosphate → N-Acetyl-D-glucosamine 1-phosphate + Coenzyme A + H+ | cytosol | 2.3.1.157, 2.3.1.4 | k141_115_11 or k141_214_36 | -
UDP-N-acetylglucosamine diphosphorylase | N-Acetyl-D-glucosamine 1-phosphate + H+ + UTP → Diphosphate + UDP-N-acetyl-D-glucosamine | cytosol | 2.7.7.23 | k141_115_11 or k141_214_36 | -
UDP-N-acetylglucosamine 1-carboxyvinyltransferase | Phosphoenolpyruvate + UDP-N-acetyl-D-glucosamine → Phosphate + UDP-N-acetyl-3-O-(1-carboxyvinyl)-D-glucosamine | cytosol | 2.5.1.7 | k141_12_27 | -
UDP-N-acetylenolpyruvoylglucosamine reductase | H+ + Nicotinamide adenine dinucleotide phosphate - reduced + UDP-N-acetyl-3-O-(1-carboxyvinyl)-D-glucosamine → Nicotinamide adenine dinucleotide phosphate + UDP-N-acetylmuramate | cytosol | 1.3.1.98 | k141_21_81 | -
UDP-N-acetylmuramoyl-L-alanine synthetase | L-Alanine + ATP + UDP-N-acetylmuramate → ADP + H+ + Phosphate + UDP-N-acetylmuramoyl-L-alanine | cytosol | 6.3.2.8 | k141_31_63 or k141_31_66 | -
UDP-N-acetylmuramoyl-L-alanyl-D-glutamate synthetase | ATP + D-Glutamate + UDP-N-acetylmuramoyl-L-alanine → ADP + H+ + Phosphate + UDP-N-acetylmuramoyl-L-alanyl-D-glutamate | cytosol | 6.3.2.9 | k141_31_66 | -
UDP-N-acetylmuramoyl-L-alanyl-D-glutamyl-meso-2,6-diaminopimelate synthetase | Meso-2,6-Diaminoheptanedioate + ATP + UDP-N-acetylmuramoyl-L-alanyl-D-glutamate → ADP + H+ + Phosphate + UDP-N-acetylmuramoyl-L-alanyl-D-gamma-glutamyl-meso-2,6-diaminopimelate | cytosol | 6.3.2.13 | k141_31_68 | -
UTP-glucose-1-phosphate uridylyltransferase (irreversible) | D-Glucose 1-phosphate + H+ + UTP → Diphosphate + UDPglucose | cytosol | 2.7.7.64, 2.7.7.9 | k141_0_28 or k141_235_39 | -
Glutamine-fructose-6-phosphate transaminase | D-Fructose 6-phosphate + L-Glutamine → D-Glucosamine 6-phosphate + L-Glutamate | cytosol | 2.6.1.16 | k141_19_21 | -
Phosphoglucosamine mutase | D-Glucosamine 1-phosphate ⇌ D-Glucosamine 6-phosphate | cytosol | 5.4.2.10 | k141_262_143 or k141_78_19 | -
Glutamate racemase | D-Glutamate ⇌ L-Glutamate | cytosol | 5.1.1.3 | k141_89_109 | -
Mannose-1-phosphate guanylyltransferase (GDP) | GDP + H+ + D-Mannose 1-phosphate → GDP-D-mannose + Phosphate | cytosol | 2.7.7.22 | k141_92_132 | -
Myo-inositol 1-phosphatase | H2O + 1D-myo-Inositol 1-phosphate → Myo-Inositol + Phosphate | cytosol | 3.1.3.25 | k141_218_57 or k141_92_215 | -
Undecaprenyl-diphosphatase | H2O + Undecaprenyl diphosphate → H+ + Phosphate + Undecaprenyl phosphate | cytosol | - | k141_257_90 or k141_9_33 | -
Undecaprenyl-diphosphatase (periplasm) | H2O + Undecaprenyl diphosphate → H+ + Phosphate + Undecaprenyl phosphate | extracellular space | - | k141_9_33 | -

Genes: k141_103_113, k141_220_46, k141_226_19, k141_172_77, k141_45_4, k141_78_29, k141_115_35, k141_251_94, k141_89_33, k141_115_11, k141_214_36, k141_0_28, k141_235_39, k141_19_21, k141_89_109, k141_92_132, k141_218_57, k141_92_215, k141_31_67, k141_262_143, k141_78_19, k141_31_68, k141_12_27, k141_31_64, k141_31_66, k141_31_63, k141_21_81, k141_257_90, k141_9_33, k141_119_14, k141_27_31